iJV803_M_album_BG8_GEM (juanvillada/iJV803): Propanoate metabolism
Organism: an organism or community that the file does not name
9 reactions and 5 genes.
The model file names no subsystems; reactions are grouped by the subsystem or pathway that their identifiers have in BiGG, VMH, KEGG or MetaCyc, so a group may be only a fragment of its pathway.

reaction | equation | compartment | EC | gene rule | PMID
rxn00678_c: (S)-2-Methyl-3-oxopropanoyl-CoA:pyruvate carboxyltransferase | Pyruvate-c + D-methylmalonyl-CoA-c <=> Oxaloacetate-c + Propionyl-CoA-c | cytosol | 2.1.3.1 | Malb_328 | -
rxn00258_c: Malonyl-CoA:pyruvate carboxyltransferase | Pyruvate-c + Malonyl-CoA-c <=> Acetyl-CoA-c + Oxaloacetate-c | cytosol | 2.1.3.1 | Malb_328 | -
rxn00532_c: 3-Oxopropanoate:NADP+ oxidoreductase (decarboxylating, | CoA-c + NADP-c + 3-Oxopropanoate-c <=> H-e + Malonyl-CoA-c + NADPH-c | cytosol | 1.2.1.-, 1.2.1.18, 1.2.1.75 | Malb_1963 | -
rxn00741_c: 2-Hydroxybutyrate:NAD+ oxidoreductase | NAD-c + 2-Hydroxybutyrate-c <=> H-e + NADH-c + 2-Oxobutyrate-c | cytosol | 1.1.1.27 | Malb_1451 | -
rxn04794_c: Acetyl-CoA:formate C-acetyltransferase | CoA-c + 2-Oxobutyrate-c => Formate-e + Propionyl-CoA-c | cytosol | 2.3.1.-, 2.3.1.54 | - | -
rxn00986_c: Propanoate:CoA ligase (AMP-forming) | PPi-e + Propionyladenylate-c => ATP-c + Propionate-c | cytosol | 6.2.1.1, 6.2.1.17 | Malb_537 | -
rxn00669_c: Propanoate:CoA ligase (ADP-forming) | ATP-c + CoA-c + Propionate-c => ADP-c + Phosphate-e + Propionyl-CoA-c | cytosol | 6.2.1.13 | Malb_537 | -
rxn00985_c: ATP:acetate phosphotransferase | ATP-c + Propionate-c => ADP-c + Propionyl-phosphate-c | cytosol | 2.7.2.1, 2.7.2.15 | Malb_4156 | -
rxn00675_c: Propinol adenylate:CoA ligase (AMP-forming) | CoA-c + Propionyladenylate-c => H-e + AMP-c + Propionyl-CoA-c | cytosol | 6.2.1.1, 6.2.1.17 | Malb_537 | -

Genes: Malb_328, Malb_1963, Malb_537, Malb_4156, Malb_1451